AGORA2 Lactobacillus salivarius NIAS840: genome-scale metabolic model of Lactobacillus salivarius NIAS840 (version 2.01)
AGORA2 reconstructs the metabolism of human-associated microbes: drafts from KBase/ModelSEED refined with the DEMETER pipeline (Heinken et al. 2023, PMID 36658342).

The model has 1241 reactions, 1207 metabolites and 819 genes. Metabolites by compartment: cytoplasm 1062, extracellular 145.
Reactions are grouped by the subsystem they have in other AGORA2 strains.

Subsystems (reactions, genes):
- Exchange/demand reaction: 159, 127
- Transport, extracellular: 137, 85
- Glycerophospholipid metabolism: 125, 51
- Fatty acid synthesis: 92, 7
- Nucleotide interconversion: 60, 43
- Cell wall biosynthesis: 52, 34
- Glycolysis/gluconeogenesis: 33, 50
- Methionine and cysteine metabolism: 23, 30
- Xenobiotics metabolism: 22, 16
- Pyrimidine synthesis: 22, 18
- Folate metabolism: 21, 21
- Ubiquinone and other terpenoid-quinone biosynthesis: 20, 5
- Fructose and mannose metabolism: 19, 32
- Arginine and proline metabolism: 18, 19
- Pyruvate metabolism: 18, 31
- Peptide metabolism: 18, 2
- Aminosugar metabolism: 17, 27
- Pentose phosphate pathway: 17, 32
- Flavonoid, isoflavonoid, and polyphenol metabolism: 16, 17
- Respiration: 14, 20
- Pentose and glucuronate interconversions: 12, 13
- Vitamin B12 metabolism: 11, 1
- Purine synthesis: 11, 14
- Miscellaneous: 11, 16
- Glycine, serine, alanine, and threonine metabolism: 11, 13
- NAD metabolism: 11, 11
- Lysine metabolism: 10, 13
- CoA synthesis: 10, 8
- Propanoate metabolism: 10, 19
- Alanine and aspartate metabolism: 10, 13
- Terpenoid backbone biosynthesis: 10, 8
- Phenylalanine metabolism: 10, 6
- Starch and sucrose metabolism: 10, 12
- Plant polysaccharide degradation: 9, 6
- Vitamin B6 metabolism: 8, 11
- Valine, leucine, and isoleucine metabolism: 8, 5
- Galactose metabolism: 8, 13
- Pyrimidine catabolism: 7, 6
- Citric acid cycle: 7, 7
- Thiamine metabolism: 7, 13
- Glutamate metabolism: 6, 6
- Urea cycle: 6, 12
- Squalene and cholesterol synthesis: 6, 12
- Heme synthesis: 6, 0
- Bile acid metabolism: 6, 5
- Beta-alanine metabolism: 5, 8
- Glyoxylate and dicarboxylate metabolism: 5, 8
- Vitamin B2 metabolism: 5, 11
- Purine catabolism: 4, 10
- Nucleotide salvage pathway: 4, 7
- Glutathione metabolism: 4, 5
- Nucleotide sugar metabolism: 4, 9
- Cholesterol metabolism: 4, 3
- O-glycan degradation: 4, 1
- Vitamin A metabolism: 4, 5
- Inositol phosphate metabolism: 4, 2
- Sulfur metabolism: 4, 10
- Tyrosine metabolism: 3, 10
- Tryptophan metabolism: 3, 2
- Fatty acid oxidation: 3, 6
- Butanoate metabolism: 3, 3
- N-glycan degradation: 3, 3
- Drug metabolism: 3, 1
- Histidine metabolism: 3, 3
- Others: 3, 6
- Aminobenzoate degradation: 2, 5
- Sphingolipid metabolism: 2, 2
- Atrazine degradation: 2, 4
- C5-branched dibasic acid metabolism: 2, 3
- Methane metabolism: 2, 1
- Ascorbate and aldarate metabolism: 2, 4
- tRNA Charging: 2, 1
- Geraniol degradation: 2, 4
- Bile acid synthesis: 2, 3
- Selenoamino acid metabolism: 2, 2
- Lipopolysaccharide biosynthesis: 2, 3
- Histone phosphorylation: 2, 6
- Limonene and pinene degradation: 2, 2
- Unassigned: 2, 6
- Benzoate degradation: 1, 1
- Biotin metabolism: 1, 4
- Toluene degradation: 1, 1
- Nicotine degradation: 1, 1
- Heparan sulfate degradation: 1, 1
- Glycosphingolipid metabolism: 1, 2
- Biosynthesis of siderophore group nonribosomal peptides: 1, 1
- Cyanoamino acid metabolism: 1, 2
- Oxidative phosphorylation: 1, 2
- Lipoate metabolism: 1, 1
- Taurine and hypotaurine metabolism: 1, 2
- ROS detoxification: 1, 2
- CoA catabolism: 1, 1
- Reactions with no subsystem: 1, 0